Organism: Rattus norvegicus
Category: Metabolic

## Summary
A triglyceride (TG, triacylglycerol, TAG, or triacylglyceride) is an ester derived from glycerol and three fatty acids. Triglycerides are the main constituents of body fat in humans and other animals, as well as vegetable fat. They are also present in the blood to enable the bidirectional transference of adipose fat and blood glucose from the liver, and are a major component of human skin oils (Wikipedia). De novo biosynthesis of triglycerides is also known as the phosphatidic acid pathway, and it is mainly associated with the liver and adipose tissue. All membrane-localized enzymes are coloured dark green in the image. First, dihydroxyacetone phosphate (or glycerone phosphate) from glycolysis is used by the cytosolic enzyme glycerol-3-phosphate dehydrogenase [NAD(+)] to synthesize sn-glycerol 3-phosphate. Second, the mitochondrial outer membrane enzyme glycerol-3-phosphate acyltransferase esterifies an acyl-group to the sn-1 position of sn-glycerol 3-phosphate to form 1-acyl-sn-glycerol 3-phosphate (lysophosphatidic acid or LPA). The next three steps are localized to the endoplasmic reticulum membrane. The enzyme 1-acyl-sn-glycerol-3-phosphate acyltransferase converts LPA into phosphatidic acid (1,2-diacyl-sn-glycerol 3-phosphate) by esterifying an acyl-group to the sn-2 position of the glycerol backbone. Next, magnesium-dependent phosphatidate phosphatase catalyzes the conversion of phosphatidic acid into diacylglycerol. Last, the enzyme diacylglycerol O-acyltransferase synthesizes triacylglycerol from diacylglycerol and a fatty acyl-CoA.

## Proteins
Glycerol-3-phosphate dehydrogenase [NAD(+)] (Gpd1l, D3ZAP9); Glycerol-3-phosphate acyltransferase 2, mitochondrial (Gpat2, D3ZI76); 1-acylglycerol-3-phosphate O-acyltransferase 1; Lipin 2; Diacylglycerol O-acyltransferase 1 (Dgat1, Q9ERM3)

## Metabolites
Arachidonyl-CoA; Coenzyme A; DG(20:1(11Z)/20:4(5Z,8Z,11Z,14Z)/0:0); Dihydroxyacetone phosphate; Erucoyl-CoA; Glycerol 3-phosphate; Gondoyl-CoA; Hydrogen Ion; LPA(20:1(11Z)/0:0); NAD; NADH; PA(20:1(11Z)/20:4(5Z,8Z,11Z,14Z)); Phosphate; TG(20:1(11Z)/20:4(5Z,8Z,11Z,14Z)/22:1(13Z)); Water

## Steps
1. NADH + Dihydroxyacetone phosphate + Hydrogen Ion => NAD + Glycerol 3-phosphate; catalyst: Glycerol-3-phosphate dehydrogenase [NAD(+)], cytoplasmic (Gpd1l)
2. Gondoyl-CoA + Glycerol 3-phosphate => Coenzyme A + LPA(20:1(11Z)/0:0); catalyst: Glycerol-3-phosphate acyltransferase 2, mitochondrial (Gpat2)
3. Transport: LPA(20:1(11Z)/0:0) [Mitochondrial Outer Membrane] => LPA(20:1(11Z)/0:0) [Endoplasmic Reticulum Membrane]
4. LPA(20:1(11Z)/0:0) + Arachidonyl-CoA => Coenzyme A + PA(20:1(11Z)/20:4(5Z,8Z,11Z,14Z)); catalyst: 1-acylglycerol-3-phosphate O-acyltransferase 1
5. Water + PA(20:1(11Z)/20:4(5Z,8Z,11Z,14Z)) => DG(20:1(11Z)/20:4(5Z,8Z,11Z,14Z)/0:0) + Phosphate; catalyst: Lipin 2
6. DG(20:1(11Z)/20:4(5Z,8Z,11Z,14Z)/0:0) + Erucoyl-CoA => Coenzyme A + TG(20:1(11Z)/20:4(5Z,8Z,11Z,14Z)/22:1(13Z)); catalyst: Diacylglycerol O-acyltransferase (Dgat1)

## Linked pathways
Glycolysis via Dihydroxyacetone phosphate

Pathway: De Novo Triacylglycerol Biosynthesis TG(20:1(11Z)/20:4(5Z,8Z,11Z,14Z)/22:1(13Z)) (SMP0091671, PW092692)